Metabolic pathways - Corynebacterium pseudokroppenstedtii (part 1 of 3)
KEGG pathway cpsk01100
Organism: Corynebacterium pseudokroppenstedtii (Prokaryotes > Bacteria > Actinomycetota > Corynebacterium)
The steps and any description are KEGG's general ones. This genome's genes are matched to them by orthology.
Only part of this genome's gene assignments is listed here.
Class: Pathway map

De novo purine biosynthesis, PRPP + glutamine => IMP (module M00048, complete in this genome)
1. 5-Phospho-alpha-D-ribose 1-diphosphate + L-Glutamine <=> 5-Phosphoribosylamine. 5-Phosphoribosylamine + Diphosphate + L-Glutamate <=> L-Glutamine + 5-Phospho-alpha-D-ribose 1-diphosphate + H2O (R01072, EC 2.4.2.14). Catalysed by amidophosphoribosyltransferase: purF (Q0N40_01930).
2. 5-Phosphoribosylamine <=> 5'-Phosphoribosylglycinamide. ATP + 5-Phosphoribosylamine + Glycine <=> ADP + Orthophosphate + 5'-Phosphoribosylglycinamide (R04144, EC 6.3.4.13). Catalysed by phosphoribosylamine---glycine ligase: purD (Q0N40_01835).
3. 5'-Phosphoribosylglycinamide <=> 5'-Phosphoribosyl-N-formylglycinamide. 10-Formyltetrahydrofolate + 5'-Phosphoribosylglycinamide <=> Tetrahydrofolate + 5'-Phosphoribosyl-N-formylglycinamide (R04325, EC 2.1.2.2). Catalysed by phosphoribosylglycinamide formyltransferase 1: purN (Q0N40_02725).
4. 5'-Phosphoribosyl-N-formylglycinamide <=> 2-(Formamido)-N1-(5'-phosphoribosyl)acetamidine. ATP + 5'-Phosphoribosyl-N-formylglycinamide + L-Glutamine + H2O <=> ADP + Orthophosphate + 2-(Formamido)-N1-(5'-phosphoribosyl)acetamidine + L-Glutamate (R04463, EC 6.3.5.3). Catalysed by phosphoribosylformylglycinamidine synthase subunit PurS: purS (Q0N40_01890); phosphoribosylformylglycinamidine synthase subunit PurQ / glutaminase: purQ (Q0N40_01895); phosphoribosylformylglycinamidine synthase subunit PurL: purL (Q0N40_01900).
5. 2-(Formamido)-N1-(5'-phosphoribosyl)acetamidine <=> Aminoimidazole ribotide. ATP + 2-(Formamido)-N1-(5'-phosphoribosyl)acetamidine <=> ADP + Orthophosphate + Aminoimidazole ribotide (R04208, EC 6.3.3.1). Catalysed by phosphoribosylformylglycinamidine cyclo-ligase: purM (Q0N40_01935).
6. Aminoimidazole ribotide <=> 5-Carboxyamino-1-(5-phospho-D-ribosyl)imidazole. ATP + Aminoimidazole ribotide + HCO3- <=> ADP + Orthophosphate + 5-Carboxyamino-1-(5-phospho-D-ribosyl)imidazole (R07404, EC 6.3.4.18). Catalysed by 5-(carboxyamino)imidazole ribonucleotide synthase: Q0N40_08100.
7. 5-Carboxyamino-1-(5-phospho-D-ribosyl)imidazole <=> 1-(5-Phospho-D-ribosyl)-5-amino-4-imidazolecarboxylate (R07405, EC 5.4.99.18). Catalysed by 5-(carboxyamino)imidazole ribonucleotide mutase: purE (Q0N40_08095).
8. 1-(5-Phospho-D-ribosyl)-5-amino-4-imidazolecarboxylate <=> 1-(5'-Phosphoribosyl)-5-amino-4-(N-succinocarboxamide)-imidazole. Reaction R04591.
9. 1-(5'-Phosphoribosyl)-5-amino-4-(N-succinocarboxamide)-imidazole <=> 1-(5'-Phosphoribosyl)-5-amino-4-imidazolecarboxamide. 1-(5'-Phosphoribosyl)-5-amino-4-(N-succinocarboxamide)-imidazole <=> Fumarate + 1-(5'-Phosphoribosyl)-5-amino-4-imidazolecarboxamide (R04559, EC 4.3.2.2). Catalysed by adenylosuccinate lyase: purB (Q0N40_01845).
10. 1-(5'-Phosphoribosyl)-5-amino-4-imidazolecarboxamide <=> 1-(5'-Phosphoribosyl)-5-formamido-4-imidazolecarboxamide. 10-Formyltetrahydrofolate + 1-(5'-Phosphoribosyl)-5-amino-4-imidazolecarboxamide <=> Tetrahydrofolate + 1-(5'-Phosphoribosyl)-5-formamido-4-imidazolecarboxamide (R04560, EC 2.1.2.3). Catalysed by phosphoribosylaminoimidazolecarboxamide formyltransferase / IMP cyclohydrolase: purH (Q0N40_02730).
11. 1-(5'-Phosphoribosyl)-5-formamido-4-imidazolecarboxamide <=> IMP. IMP + H2O <=> 1-(5'-Phosphoribosyl)-5-formamido-4-imidazolecarboxamide (R01127, EC 3.5.4.10). Catalysed by phosphoribosylaminoimidazolecarboxamide formyltransferase / IMP cyclohydrolase: purH.

Valine/isoleucine biosynthesis, pyruvate => valine / 2-oxobutanoate => isoleucine (module M00019, complete in this genome)
1. Pyruvate <=> (S)-2-Acetolactate. (S)-2-Acetolactate + CO2 <=> 2 Pyruvate (R00226, EC 2.2.1.6). Catalysed by acetolactate synthase I/III small subunit: ilvN (Q0N40_06510).
2. (S)-2-Acetolactate <=> 3-Hydroxy-3-methyl-2-oxobutanoic acid (R05071, EC 1.1.1.86). Catalysed by ketol-acid reductoisomerase: ilvC (Q0N40_06505).
3. 3-Hydroxy-3-methyl-2-oxobutanoic acid => (R)-2,3-Dihydroxy-3-methylbutanoate. (R)-2,3-Dihydroxy-3-methylbutanoate + NADP+ <=> 3-Hydroxy-3-methyl-2-oxobutanoic acid + NADPH + H+ (R04440, EC 1.1.1.86). Catalysed by ketol-acid reductoisomerase: ilvC.
  Alternative to steps 2-3: (S)-2-Acetolactate => (R)-2,3-Dihydroxy-3-methylbutanoate. (R)-2,3-Dihydroxy-3-methylbutanoate + NADP+ <=> (S)-2-Acetolactate + NADPH + H+ (R04439, EC 1.1.1.86). Catalysed by ketol-acid reductoisomerase: ilvC.
4. (R)-2,3-Dihydroxy-3-methylbutanoate <=> 3-Methyl-2-oxobutanoic acid. (R)-2,3-Dihydroxy-3-methylbutanoate <=> 3-Methyl-2-oxobutanoic acid + H2O (R04441, EC 4.2.1.9). Catalysed by dihydroxy-acid dehydratase: ilvD (Q0N40_06530).
5. 3-Methyl-2-oxobutanoic acid <=> L-Valine. Reaction R01214.
6. New starting compound: 2-Oxobutanoate <=> (S)-2-Aceto-2-hydroxybutanoate. Pyruvate + 2-Oxobutanoate <=> (S)-2-Aceto-2-hydroxybutanoate + CO2 (R08648, EC 2.2.1.6). Catalysed by acetolactate synthase I/III small subunit: ilvN.
7. (S)-2-Aceto-2-hydroxybutanoate <=> (R)-3-Hydroxy-3-methyl-2-oxopentanoate (R05069, EC 1.1.1.86). Catalysed by ketol-acid reductoisomerase: ilvC.
8. (R)-3-Hydroxy-3-methyl-2-oxopentanoate => (R)-2,3-Dihydroxy-3-methylpentanoate. (R)-2,3-Dihydroxy-3-methylpentanoate + NADP+ <=> (R)-3-Hydroxy-3-methyl-2-oxopentanoate + NADPH + H+ (R05068, EC 1.1.1.86). Catalysed by ketol-acid reductoisomerase: ilvC.
9. (R)-2,3-Dihydroxy-3-methylpentanoate <=> (S)-3-Methyl-2-oxopentanoic acid. (R)-2,3-Dihydroxy-3-methylpentanoate <=> (S)-3-Methyl-2-oxopentanoic acid + H2O (R05070, EC 4.2.1.9). Catalysed by dihydroxy-acid dehydratase: ilvD.
10. (S)-3-Methyl-2-oxopentanoic acid <=> L-Isoleucine. Reaction R02199.

Deoxyribonucleotide biosynthesis, ADP/GDP/CDP/UDP => dATP/dGTP/dCTP/dUTP (module M00053, complete in this genome)
1. ADP <=> dADP. dADP + Thioredoxin disulfide + H2O <=> Thioredoxin + ADP (R02017, EC 1.17.4.1). Catalysed by ribonucleoside-diphosphate reductase alpha chain: nrdE (Q0N40_07640); ribonucleoside-diphosphate reductase beta chain: nrdF (Q0N40_00085), nrdF (Q0N40_07630).
2. dADP <=> dATP. ATP + dADP <=> ADP + dATP (R01137, EC 2.7.4.6). Catalysed by nucleoside-diphosphate kinase: ndk (Q0N40_07100).
3. New starting compound: GDP <=> dGDP. dGDP + Thioredoxin disulfide + H2O <=> GDP + Thioredoxin (R02019, EC 1.17.4.1). Catalysed by ribonucleoside-diphosphate reductase alpha chain: nrdE; ribonucleoside-diphosphate reductase beta chain: nrdF.
4. dGDP <=> dGTP. ATP + dGDP <=> ADP + dGTP (R01857, EC 2.7.4.6). Catalysed by nucleoside-diphosphate kinase: ndk.
5. New starting compound: CDP <=> dCDP. dCDP + Thioredoxin disulfide + H2O <=> Thioredoxin + CDP (R02024, EC 1.17.4.1). Catalysed by ribonucleoside-diphosphate reductase alpha chain: nrdE; ribonucleoside-diphosphate reductase beta chain: nrdF.
6. dCDP <=> dCTP. ATP + dCDP <=> ADP + dCTP (R02326, EC 2.7.4.6). Catalysed by nucleoside-diphosphate kinase: ndk.
7. New starting compound: UDP <=> dUDP. dUDP + Thioredoxin disulfide + H2O <=> Thioredoxin + UDP (R02018, EC 1.17.4.1). Catalysed by ribonucleoside-diphosphate reductase alpha chain: nrdE; ribonucleoside-diphosphate reductase beta chain: nrdF.
8. dUDP <=> dUTP. ATP + dUDP <=> ADP + dUTP (R02331, EC 2.7.4.6). Catalysed by nucleoside-diphosphate kinase: ndk.

Glycolysis (Embden-Meyerhof pathway), glucose => pyruvate (module M00001, complete in this genome)
1. alpha-D-Glucose <=> alpha-D-Glucose 6-phosphate. ATP + alpha-D-Glucose <=> ADP + alpha-D-Glucose 6-phosphate (R01786, EC 2.7.1.2). Catalysed by glucokinase: Q0N40_03925, Q0N40_09580. Alternatively: Polyphosphate + alpha-D-Glucose <=> Polyphosphate + alpha-D-Glucose 6-phosphate (R02189, EC 2.7.1.63). Catalysed by polyphosphate glucokinase: Q0N40_05635.
2. alpha-D-Glucose 6-phosphate <=> D-Fructose 6-phosphate (R13199, EC 5.3.1.9). Catalysed by glucose-6-phosphate isomerase: pgi (Q0N40_02700).
3. D-Fructose 6-phosphate <=> D-Fructose 1,6-bisphosphate. ATP + D-Fructose 6-phosphate <=> ADP + D-Fructose 1,6-bisphosphate (R00756, EC 2.7.1.11). Catalysed by ATP-dependent phosphofructokinase / diphosphate-dependent phosphofructokinase: Q0N40_06565.
4. D-Fructose 1,6-bisphosphate <=> Glycerone phosphate + D-Glyceraldehyde 3-phosphate. Reaction R01068.
5. Glycerone phosphate <=> D-Glyceraldehyde 3-phosphate. D-Glyceraldehyde 3-phosphate <=> Glycerone phosphate (R01015, EC 5.3.1.1). Catalysed by triosephosphate isomerase (TIM): tpiA (Q0N40_05155).
6. D-Glyceraldehyde 3-phosphate <=> 3-Phospho-D-glyceroyl phosphate. D-Glyceraldehyde 3-phosphate + Orthophosphate + NAD+ <=> 3-Phospho-D-glyceroyl phosphate + NADH + H+ (R01061, EC 1.2.1.12). Catalysed by glyceraldehyde 3-phosphate dehydrogenase (phosphorylating): gap (Q0N40_05165).
7. 3-Phospho-D-glyceroyl phosphate <=> 3-Phospho-D-glycerate. Reaction R01512.
8. 3-Phospho-D-glycerate <=> 2-Phospho-D-glycerate. Reaction R01518.
9. 2-Phospho-D-glycerate <=> Phosphoenolpyruvate. 2-Phospho-D-glycerate <=> Phosphoenolpyruvate + H2O (R00658, EC 4.2.1.11). Catalysed by enolase 1/2/3: eno (Q0N40_03100).
10. Phosphoenolpyruvate <=> Pyruvate. Reaction R00200.

Lysine biosynthesis, succinyl-DAP pathway, aspartate => lysine (module M00016, complete in this genome)
1. L-Aspartate <=> 4-Phospho-L-aspartate. Reaction R00480.
2. 4-Phospho-L-aspartate <=> L-Aspartate 4-semialdehyde. Reaction R02291.
3. L-Aspartate 4-semialdehyde <=> (2S,4S)-4-Hydroxy-2,3,4,5-tetrahydrodipicolinate. Reaction R10147.
4. (2S,4S)-4-Hydroxy-2,3,4,5-tetrahydrodipicolinate <=> 2,3,4,5-Tetrahydrodipicolinate. 2,3,4,5-Tetrahydrodipicolinate + NAD+ + H2O <=> (2S,4S)-4-Hydroxy-2,3,4,5-tetrahydrodipicolinate + NADH + H+ (R04198, EC 1.17.1.8). Catalysed by 4-hydroxy-tetrahydrodipicolinate reductase: dapB (Q0N40_05960). Alternatively: 2,3,4,5-Tetrahydrodipicolinate + NADP+ + H2O <=> (2S,4S)-4-Hydroxy-2,3,4,5-tetrahydrodipicolinate + NADPH + H+ (R04199, EC 1.17.1.8). Catalysed by 4-hydroxy-tetrahydrodipicolinate reductase: dapB.
5. 2,3,4,5-Tetrahydrodipicolinate <=> N-Succinyl-2-L-amino-6-oxoheptanedioate. Succinyl-CoA + 2,3,4,5-Tetrahydrodipicolinate + H2O <=> CoA + N-Succinyl-2-L-amino-6-oxoheptanedioate (R04365, EC 2.3.1.117). Catalysed by 2,3,4,5-tetrahydropyridine-2,6-dicarboxylate N-succinyltransferase: dapD (Q0N40_03470).
6. N-Succinyl-2-L-amino-6-oxoheptanedioate <=> N-Succinyl-LL-2,6-diaminoheptanedioate. Reaction R04475.
7. N-Succinyl-LL-2,6-diaminoheptanedioate <=> LL-2,6-Diaminoheptanedioate. N-Succinyl-LL-2,6-diaminoheptanedioate + H2O <=> Succinate + LL-2,6-Diaminoheptanedioate (R02734, EC 3.5.1.18). Catalysed by succinyl-diaminopimelate desuccinylase: dapE (Q0N40_03480).
8. LL-2,6-Diaminoheptanedioate <=> meso-2,6-Diaminoheptanedioate (R02735, EC 5.1.1.7). Catalysed by diaminopimelate epimerase: dapF (Q0N40_05840).
9. meso-2,6-Diaminoheptanedioate <=> L-Lysine. meso-2,6-Diaminoheptanedioate <=> L-Lysine + CO2 (R00451, EC 4.1.1.20). Catalysed by diaminopimelate decarboxylase: lysA (Q0N40_06770).

Glyoxylate cycle (module M00012, complete in this genome)
1. Acetyl-CoA + Oxaloacetate <=> Citrate. Citrate + CoA <=> Acetyl-CoA + H2O + Oxaloacetate (R00351, EC 2.3.3.1). Catalysed by citrate synthase: Q0N40_02570.
2. Citrate <=> cis-Aconitate. Citrate <=> cis-Aconitate + H2O (R01325, EC 4.2.1.3). Catalysed by aconitate hydratase A / 2-methylisocitrate dehydratase: acnA (Q0N40_05020).
3. cis-Aconitate <=> Isocitrate. Isocitrate <=> cis-Aconitate + H2O (R01900, EC 4.2.1.3). Catalysed by aconitate hydratase A / 2-methylisocitrate dehydratase: acnA.
4. Isocitrate <=> Glyoxylate. Isocitrate <=> Succinate + Glyoxylate (R00479, EC 4.1.3.1). Catalysed by isocitrate/methylisocitrate lyase: aceA (Q0N40_10045).
5. Acetyl-CoA + Glyoxylate <=> (S)-Malate. (S)-Malate + CoA <=> Acetyl-CoA + H2O + Glyoxylate (R00472, EC 2.3.3.9). Catalysed by malate synthase: Q0N40_10040.
6. (S)-Malate <=> Oxaloacetate. Reaction R00342.

Pentose phosphate pathway, oxidative phase, glucose-6P => ribulose-5P (module M00006, complete in this genome)
1. beta-D-Glucose 6-phosphate <=> D-Glucono-1,5-lactone 6-phosphate. beta-D-Glucose 6-phosphate + NADP+ <=> D-Glucono-1,5-lactone 6-phosphate + NADPH + H+ (R02736, EC 1.1.1.363, 1.1.1.49). Catalysed by glucose-6-phosphate 1-dehydrogenase: zwf (Q0N40_05130). Alternatively: beta-D-Glucose 6-phosphate + NAD+ <=> D-Glucono-1,5-lactone 6-phosphate + NADH + H+ (R10907, EC 1.1.1.363). Catalysed by glucose-6-phosphate 1-dehydrogenase: zwf.
2. D-Glucono-1,5-lactone 6-phosphate <=> 6-Phospho-D-gluconate. D-Glucono-1,5-lactone 6-phosphate + H2O <=> 6-Phospho-D-gluconate (R02035, EC 3.1.1.31). Catalysed by 6-phosphogluconolactonase: pgl (Q0N40_05140).
3. 6-Phospho-D-gluconate <=> D-Ribulose 5-phosphate. 6-Phospho-D-gluconate + NADP+ <=> D-Ribulose 5-phosphate + CO2 + NADPH + H+ (R01528, EC 1.1.1.44). Catalysed by 6-phosphogluconate dehydrogenase: gndA (Q0N40_04710). Alternatively: 6-Phospho-D-gluconate + NAD+ <=> D-Ribulose 5-phosphate + CO2 + NADH + H+ (R10221, EC 1.1.1.343). Catalysed by 6-phosphogluconate dehydrogenase: gndA.

Pyrimidine deoxyribonucleotide biosynthesis, UDP => dTTP (module M00938, complete in this genome)
1. UDP <=> dUDP. Reaction R02018 (nrdE, nrdF), as in step 7 of module M00053.
2. dUDP <=> dUTP. Reaction R02331 (ndk), as in step 8 of module M00053.
3. dUTP <=> dUMP. dUTP + H2O <=> dUMP + Diphosphate (R02100, EC 3.6.1.23). Catalysed by dUTP diphosphatase: dut (Q0N40_05615), dut (Q0N40_07440).
4. dUMP <=> dTMP. 5,10-Methylenetetrahydrofolate + dUMP + NADPH + H+ <=> Tetrahydrofolate + dTMP + NADP+ (R06613, EC 2.1.1.148). Catalysed by thymidylate synthase (FAD): thyX (Q0N40_05955).
5. dTMP <=> dTDP. Reaction R02094.
6. dTDP <=> dTTP. ATP + dTDP <=> ADP + dTTP (R02093, EC 2.7.4.6). Catalysed by nucleoside-diphosphate kinase: ndk.

UDP-MurNAc biosynthesis, Fru-6P => UDP-MurNAc (module M00995, complete in this genome)
1. D-Fructose 6-phosphate <=> D-Glucosamine 6-phosphate. L-Glutamine + D-Fructose 6-phosphate <=> L-Glutamate + D-Glucosamine 6-phosphate (R00768, EC 2.6.1.16). Catalysed by glutamine---fructose-6-phosphate transaminase (isomerizing): glmS (Q0N40_08850).
2. D-Glucosamine 6-phosphate <=> alpha-D-Glucosamine 1-phosphate. alpha-D-Glucosamine 1-phosphate <=> D-Glucosamine 6-phosphate (R02060, EC 5.4.2.10). Catalysed by phosphoglucosamine mutase: glmM (Q0N40_08870).
3. alpha-D-Glucosamine 1-phosphate <=> N-Acetyl-alpha-D-glucosamine 1-phosphate. Acetyl-CoA + alpha-D-Glucosamine 1-phosphate <=> CoA + N-Acetyl-alpha-D-glucosamine 1-phosphate (R05332, EC 2.3.1.157). Catalysed by bifunctional UDP-N-acetylglucosamine pyrophosphorylase / glucosamine-1-phosphate N-acetyltransferase: glmU (Q0N40_03070).
4. N-Acetyl-alpha-D-glucosamine 1-phosphate <=> UDP-N-acetyl-alpha-D-glucosamine. UTP + N-Acetyl-alpha-D-glucosamine 1-phosphate <=> Diphosphate + UDP-N-acetyl-alpha-D-glucosamine (R00416, EC 2.7.7.23). Catalysed by bifunctional UDP-N-acetylglucosamine pyrophosphorylase / glucosamine-1-phosphate N-acetyltransferase: glmU.
5. UDP-N-acetyl-alpha-D-glucosamine <=> UDP-N-acetyl-3-(1-carboxyvinyl)-D-glucosamine. Phosphoenolpyruvate + UDP-N-acetyl-alpha-D-glucosamine <=> UDP-N-acetyl-3-(1-carboxyvinyl)-D-glucosamine + Orthophosphate (R00660, EC 2.5.1.7). Catalysed by UDP-N-acetylglucosamine 1-carboxyvinyltransferase: murA (Q0N40_02465).
6. UDP-N-acetyl-3-(1-carboxyvinyl)-D-glucosamine <=> UDP-N-acetylmuramate. Reaction R03191 or R03192.

Pentose phosphate pathway, non-oxidative phase, fructose-6P => ribose-5P (module M00007, complete in this genome)
1. D-Fructose 6-phosphate + D-Glyceraldehyde 3-phosphate <=> D-Erythrose 4-phosphate + D-Xylulose 5-phosphate (R01067, EC 2.2.1.1). Catalysed by transketolase: tkt (Q0N40_05120).
2. D-Erythrose 4-phosphate + D-Fructose 6-phosphate <=> Sedoheptulose 7-phosphate + D-Glyceraldehyde 3-phosphate. Sedoheptulose 7-phosphate + D-Glyceraldehyde 3-phosphate <=> D-Erythrose 4-phosphate + D-Fructose 6-phosphate (R08575, EC 2.2.1.2). Catalysed by transaldolase: tal (Q0N40_05125).
3. Sedoheptulose 7-phosphate + D-Glyceraldehyde 3-phosphate <=> D-Ribose 5-phosphate + D-Xylulose 5-phosphate (R01641, EC 2.2.1.1). Catalysed by transketolase: tkt.
4. D-Xylulose 5-phosphate <=> D-Ribulose 5-phosphate. D-Ribulose 5-phosphate <=> D-Xylulose 5-phosphate (R01529, EC 5.1.3.1). Catalysed by ribulose-phosphate 3-epimerase: rpe (Q0N40_05215).
5. D-Ribulose 5-phosphate <=> D-Ribose 5-phosphate. Reaction R01056.

C5 isoprenoid biosynthesis, mevalonate pathway (module M00095, complete in this genome)
1. Acetyl-CoA <=> Acetoacetyl-CoA. 2 Acetyl-CoA <=> CoA + Acetoacetyl-CoA (R00238, EC 2.3.1.9). Catalysed by acetyl-CoA C-acetyltransferase: Q0N40_04410.
2. Acetoacetyl-CoA + Acetyl-CoA <=> (S)-3-Hydroxy-3-methylglutaryl-CoA. Reaction R01978.
3. (S)-3-Hydroxy-3-methylglutaryl-CoA <=> (R)-Mevalonate. Reaction R02082.
4. (R)-Mevalonate <=> (R)-5-Phosphomevalonate. ATP + (R)-Mevalonate <=> ADP + (R)-5-Phosphomevalonate (R02245, EC 2.7.1.36). Catalysed by mevalonate kinase: mvk (Q0N40_00145).
5. (R)-5-Phosphomevalonate <=> (R)-5-Diphosphomevalonate. ATP + (R)-5-Phosphomevalonate <=> ADP + (R)-5-Diphosphomevalonate (R03245, EC 2.7.4.2). Catalysed by phosphomevalonate kinase: Q0N40_00155.
6. (R)-5-Diphosphomevalonate <=> Isopentenyl diphosphate. ATP + (R)-5-Diphosphomevalonate <=> ADP + Orthophosphate + Isopentenyl diphosphate + CO2 (R01121, EC 4.1.1.33). Catalysed by diphosphomevalonate decarboxylase: mvaD (Q0N40_00150).
7. Isopentenyl diphosphate <=> Dimethylallyl diphosphate. Reaction R01123.

Glycine cleavage system (module M00621, complete in this genome)
1. Glycine + Lipoylprotein <=> [Protein]-S8-aminomethyldihydrolipoyllysine + CO2 (R03425, EC 1.4.4.2). Catalysed by glycine cleavage system P protein (glycine dehydrogenase): gcvP (Q0N40_01460).
2. [Protein]-S8-aminomethyldihydrolipoyllysine + Tetrahydrofolate <=> Dihydrolipoylprotein + 5,10-Methylenetetrahydrofolate + Ammonia (R04125, EC 2.1.2.10). Catalysed by glycine cleavage system T protein (aminomethyltransferase): gcvT (Q0N40_01465).
3. Dihydrolipoylprotein <=> Lipoylprotein. Dihydrolipoylprotein + NAD+ <=> Lipoylprotein + NADH + H+ (R03815, EC 1.8.1.4). Catalysed by dihydrolipoyl dehydrogenase: lpdA (Q0N40_10105).
4. From the substrate of step 2: Glycine + Tetrahydrofolate <=> Ammonia + 5,10-Methylenetetrahydrofolate. Glycine + Tetrahydrofolate + NAD+ <=> 5,10-Methylenetetrahydrofolate + Ammonia + CO2 + NADH + H+ (R01221, EC 1.4.1.27). Catalysed by glycine cleavage system P protein (glycine dehydrogenase): gcvP; dihydrolipoyl dehydrogenase: lpdA; glycine cleavage system T protein (aminomethyltransferase): gcvT; glycine cleavage system H protein: gcvH (Q0N40_01470).

Galactose degradation, Leloir pathway, galactose => alpha-D-glucose-1P (module M00632, complete in this genome)
1. D-Galactose <=> alpha-D-Galactose (R10619, EC 5.1.3.3). Catalysed by aldose 1-epimerase: Q0N40_01120.
2. alpha-D-Galactose <=> alpha-D-Galactose 1-phosphate. ATP + alpha-D-Galactose <=> ADP + alpha-D-Galactose 1-phosphate (R01092, EC 2.7.1.6). Catalysed by galactokinase: galK (Q0N40_01140).
3. alpha-D-Galactose 1-phosphate + UDP-glucose <=> UDP-alpha-D-galactose + D-Glucose 1-phosphate. UDP-glucose + alpha-D-Galactose 1-phosphate <=> D-Glucose 1-phosphate + UDP-alpha-D-galactose (R00955, EC 2.7.7.12). Catalysed by UDPglucose--hexose-1-phosphate uridylyltransferase: galT (Q0N40_01135).
4. UDP-alpha-D-galactose <=> UDP-glucose. UDP-glucose <=> UDP-alpha-D-galactose (R00291, EC 5.1.3.2). Catalysed by UDP-glucose 4-epimerase: galE (Q0N40_05705).

dTDP-L-Rha biosynthesis, Glc-1P => dTDP-L-Rha (module M00793, complete in this genome)
1. D-Glucose 1-phosphate <=> dTDP-glucose. dTTP + D-Glucose 1-phosphate <=> Diphosphate + dTDP-glucose (R02328, EC 2.7.7.24). Catalysed by glucose-1-phosphate thymidylyltransferase: rfbA (Q0N40_00300).
2. dTDP-glucose <=> dTDP-4-oxo-6-deoxy-D-glucose. dTDP-glucose <=> dTDP-4-oxo-6-deoxy-D-glucose + H2O (R06513, EC 4.2.1.46). Catalysed by dTDP-glucose 4,6-dehydratase: rfbB (Q0N40_09760).
3. dTDP-4-oxo-6-deoxy-D-glucose <=> dTDP-4-dehydro-beta-L-rhamnose (R06514, EC 5.1.3.13). Catalysed by dTDP-4-dehydrorhamnose 3,5-epimerase: rfbC (Q0N40_09750).
4. dTDP-4-dehydro-beta-L-rhamnose <=> dTDP-L-rhamnose. dTDP-L-rhamnose + NADP+ <=> dTDP-4-dehydro-beta-L-rhamnose + NADPH + H+ (R02777, EC 1.1.1.133). Catalysed by dTDP-4-dehydrorhamnose reductase: rfbD (Q0N40_08070).

Lipoic acid biosynthesis, plants and bacteria, octanoyl-ACP => dihydrolipoyl-E2/H (module M00881, complete in this genome)
1. Octanoyl-[acp] <=> [Lipoyl-carrier protein E2]-N6-octanoyl-L-lysine. Octanoyl-[acp] + Lipoyl-carrier protein E2 <=> [Lipoyl-carrier protein E2]-N6-octanoyl-L-lysine + Acyl-carrier protein (R12427, EC 2.3.1.181). Catalysed by lipoyl(octanoyl) transferase: lipB (Q0N40_03825).
2. [Lipoyl-carrier protein E2]-N6-octanoyl-L-lysine <=> Enzyme N6-(dihydrolipoyl)lysine. [Lipoyl-carrier protein E2]-N6-octanoyl-L-lysine + [Fe-S] cluster scaffold protein carrying a [4Fe-4S]2+ cluster + 2 S-Adenosyl-L-methionine + 2 Reduced [2Fe-2S] ferredoxin + 8 H+ <=> Enzyme N6-(dihydrolipoyl)lysine + [Fe-S] cluster scaffold protein + 2 Hydrogen sulfide + 4 Fe2+ + 2 L-Methionine + 2 5'-Deoxyadenosine + 2 Oxidized [2Fe-2S] ferredoxin (R12423, EC 2.8.1.8). Catalysed by lipoyl synthase: lipA (Q0N40_03820).
3. From the substrate of step 1: Octanoyl-[acp] <=> [Glycine cleavage system H]-N6-octanoyl-L-lysine. Octanoyl-[acp] + Glycine cleavage system H <=> [Glycine cleavage system H]-N6-octanoyl-L-lysine + Acyl-carrier protein (R12428, EC 2.3.1.181). Catalysed by lipoyl(octanoyl) transferase: lipB.
4. [Glycine cleavage system H]-N6-octanoyl-L-lysine <=> Dihydrolipoylprotein. [Glycine cleavage system H]-N6-octanoyl-L-lysine + [Fe-S] cluster scaffold protein carrying a [4Fe-4S]2+ cluster + 2 S-Adenosyl-L-methionine + 2 Reduced [2Fe-2S] ferredoxin + 8 H+ <=> Dihydrolipoylprotein + [Fe-S] cluster scaffold protein + 2 Hydrogen sulfide + 4 Fe2+ + 2 L-Methionine + 2 5'-Deoxyadenosine + 2 Oxidized [2Fe-2S] ferredoxin (R12424, EC 2.8.1.8). Catalysed by lipoyl synthase: lipA.

Serine biosynthesis, glycerate-3P => serine (module M00020, complete in this genome)
1. 3-Phospho-D-glycerate <=> 3-Phosphonooxypyruvate. 3-Phospho-D-glycerate + NAD+ <=> 3-Phosphonooxypyruvate + NADH + H+ (R01513, EC 1.1.1.95). Catalysed by D-3-phosphoglycerate dehydrogenase / 2-oxoglutarate reductase: serA (Q0N40_06500).
2. 3-Phosphonooxypyruvate <=> O-Phospho-L-serine. O-Phospho-L-serine + 2-Oxoglutarate <=> 3-Phosphonooxypyruvate + L-Glutamate (R04173, EC 2.6.1.52). Catalysed by phosphoserine aminotransferase: serC (Q0N40_02565).
3. O-Phospho-L-serine <=> L-Serine. O-Phospho-L-serine + H2O <=> L-Serine + Orthophosphate (R00582, EC 3.1.3.3). Catalysed by phosphoserine phosphatase: serB (Q0N40_07620).

Coenzyme A biosynthesis, pantothenate => CoA (module M00120, complete in this genome)
1. Pantothenate <=> D-4'-Phosphopantothenate. ATP + Pantothenate <=> ADP + D-4'-Phosphopantothenate (R03018, EC 2.7.1.33). Catalysed by type I pantothenate kinase: coaA (Q0N40_03180).
2. D-4'-Phosphopantothenate <=> (R)-4'-Phosphopantothenoyl-L-cysteine. Reaction R04230 or R04231.
3. (R)-4'-Phosphopantothenoyl-L-cysteine <=> Pantetheine 4'-phosphate. Reaction R03269.
4. Pantetheine 4'-phosphate <=> Dephospho-CoA. ATP + Pantetheine 4'-phosphate <=> Diphosphate + Dephospho-CoA (R03035, EC 2.7.7.3). Catalysed by pantetheine-phosphate adenylyltransferase: coaD (Q0N40_06315).
5. Dephospho-CoA <=> CoA. ATP + Dephospho-CoA <=> ADP + CoA (R00130, EC 2.7.1.24). Catalysed by dephospho-CoA kinase: coaE (Q0N40_04415).

Biotin biosynthesis, pimeloyl-ACP/CoA => biotin (module M00123, complete in this genome)
1. Pimeloyl-[acyl-carrier protein] <=> 8-Amino-7-oxononanoate. Reaction R10124.
2. New starting compound: Pimeloyl-CoA <=> 8-Amino-7-oxononanoate. Reaction R03210.
3. 8-Amino-7-oxononanoate <=> 7,8-Diaminononanoate. S-Adenosyl-L-methionine + 8-Amino-7-oxononanoate <=> S-Adenosyl-4-methylthio-2-oxobutanoate + 7,8-Diaminononanoate (R03231, EC 2.6.1.62). Catalysed by adenosylmethionine---8-amino-7-oxononanoate aminotransferase: Q0N40_04625.
4. 7,8-Diaminononanoate <=> Dethiobiotin. ATP + 7,8-Diaminononanoate + CO2 <=> ADP + Orthophosphate + Dethiobiotin (R03182, EC 6.3.3.3). Catalysed by dethiobiotin synthetase: bioD (Q0N40_04630).
5. Dethiobiotin <=> Biotin. Dethiobiotin + Sulfur donor + 2 S-Adenosyl-L-methionine + 2 e- + 2 H+ <=> Biotin + 2 L-Methionine + 2 5'-Deoxyadenosine (R01078, EC 2.8.1.6). Catalysed by biotin synthase: bioB (Q0N40_04225).

Leucine biosynthesis, 2-oxoisovalerate => 2-oxoisocaproate (module M00432, complete in this genome)
1. 3-Methyl-2-oxobutanoic acid + Acetyl-CoA <=> alpha-Isopropylmalate. alpha-Isopropylmalate + CoA <=> Acetyl-CoA + 3-Methyl-2-oxobutanoic acid + H2O (R01213, EC 2.3.3.13). Catalysed by 2-isopropylmalate synthase: leuA (Q0N40_00915).
2. alpha-Isopropylmalate => (2R,3S)-3-Isopropylmalate. alpha-Isopropylmalate <=> 2-Isopropylmaleate + H2O (R03968, EC 4.2.1.33). Catalysed by 3-isopropylmalate/(R)-2-methylmalate dehydratase large subunit: leuC (Q0N40_06375); 3-isopropylmalate/(R)-2-methylmalate dehydratase small subunit: leuD (Q0N40_06370). Then: (2R,3S)-3-Isopropylmalate <=> 2-Isopropylmaleate + H2O (R04001, EC 4.2.1.33). Catalysed by 3-isopropylmalate/(R)-2-methylmalate dehydratase large subunit: leuC; 3-isopropylmalate/(R)-2-methylmalate dehydratase small subunit: leuD.
3. (2R,3S)-3-Isopropylmalate <=> 4-Methyl-2-oxopentanoate. Reaction R04426 then R01652.

Cysteine biosynthesis, serine => cysteine (module M00021, complete in this genome)
1. L-Serine <=> O-Acetyl-L-serine. L-Serine + Acetyl-CoA <=> O-Acetyl-L-serine + CoA (R00586, EC 2.3.1.30). Catalysed by serine O-acetyltransferase: epsC (Q0N40_02435).
2. O-Acetyl-L-serine + Hydrogen sulfide <=> L-Cysteine. O-Acetyl-L-serine + Hydrogen sulfide <=> L-Cysteine + Acetate (R00897, EC 2.5.1.47). Catalysed by cysteine synthase: cysK (Q0N40_02440).

Adenine ribonucleotide biosynthesis, IMP => ADP,ATP (module M00049, complete in this genome)
1. IMP <=> N6-(1,2-Dicarboxyethyl)-AMP. Reaction R01135.
2. N6-(1,2-Dicarboxyethyl)-AMP <=> AMP. N6-(1,2-Dicarboxyethyl)-AMP <=> Fumarate + AMP (R01083, EC 4.3.2.2). Catalysed by adenylosuccinate lyase: purB.
3. AMP => ADP. Reaction R00127 or R00333.
4. ADP <=> ATP. ATP + NDP <=> ADP + Nucleoside triphosphate (R00331, EC 2.7.4.6). Catalysed by nucleoside-diphosphate kinase: ndk.

Proline biosynthesis, glutamate => proline (module M00015, complete in this genome)
1. L-Glutamate <=> L-Glutamyl 5-phosphate. ATP + L-Glutamate <=> ADP + L-Glutamyl 5-phosphate (R00239, EC 2.7.2.11). Catalysed by glutamate 5-kinase: proB (Q0N40_07070).
2. L-Glutamyl 5-phosphate <=> L-Glutamate 5-semialdehyde. Reaction R03313.
3. L-Glutamate 5-semialdehyde <=> (S)-1-Pyrroline-5-carboxylate. L-Glutamate 5-semialdehyde <=> (S)-1-Pyrroline-5-carboxylate + H2O (R03314). Non-enzymatic.
4. (S)-1-Pyrroline-5-carboxylate <=> L-Proline. L-Proline + NADP+ <=> (S)-1-Pyrroline-5-carboxylate + NADPH + H+ (R01251, EC 1.5.1.2). Catalysed by pyrroline-5-carboxylate reductase: proC (Q0N40_09855).

GDP-Man biosynthesis, Fru-6P => GDP-Man (module M01000, complete in this genome)
1. D-Fructose 6-phosphate <=> D-Mannose 6-phosphate. D-Mannose 6-phosphate <=> D-Fructose 6-phosphate (R00772, EC 5.3.1.8). Catalysed by mannose-6-phosphate isomerase: manA (Q0N40_08030).
2. D-Mannose 6-phosphate <=> D-Mannose 1-phosphate (R01818, EC 5.4.2.8). Catalysed by phosphomannomutase: deoC (Q0N40_07260).
3. D-Mannose 1-phosphate <=> GDP-mannose. Reaction R00885.

Citrate cycle (TCA cycle, Krebs cycle) (module M00009, partly present)
1. Acetyl-CoA + Oxaloacetate <=> Citrate. Reaction R00351 (Q0N40_02570), as in step 1 of module M00012.
2. Citrate <=> Isocitrate. Reaction R01325 (acnA), as in step 2 of module M00012. Then: Reaction R01900 (acnA), as in step 3 of module M00012. Alternatively: Citrate <=> Isocitrate (R01324, EC 4.2.1.3). Catalysed by aconitate hydratase A / 2-methylisocitrate dehydratase: acnA.
3. Isocitrate <=> 2-Oxoglutarate. Reaction R01899 then R00268 or R00267 or R00709.
4. 2-Oxoglutarate + Enzyme N6-(lipoyl)lysine => [Dihydrolipoyllysine-residue succinyltransferase] S-succinyldihydrolipoyllysine. 2-Oxoglutarate + Thiamin diphosphate <=> 3-Carboxy-1-hydroxypropyl-ThPP + CO2 (R00621, EC 1.2.4.2). Catalysed by multifunctional 2-oxoglutarate metabolism enzyme: Q0N40_03580. Then: 3-Carboxy-1-hydroxypropyl-ThPP + Enzyme N6-(lipoyl)lysine <=> [Dihydrolipoyllysine-residue succinyltransferase] S-succinyldihydrolipoyllysine + Thiamin diphosphate (R03316, EC 1.2.4.2). Catalysed by multifunctional 2-oxoglutarate metabolism enzyme: Q0N40_03580. Alternatively: 2-Oxoglutarate + Enzyme N6-(lipoyl)lysine <=> [Dihydrolipoyllysine-residue succinyltransferase] S-succinyldihydrolipoyllysine + CO2 (R01700, EC 1.2.4.2). Catalysed by multifunctional 2-oxoglutarate metabolism enzyme: Q0N40_03580.
5. [Dihydrolipoyllysine-residue succinyltransferase] S-succinyldihydrolipoyllysine => Succinyl-CoA + Enzyme N6-(dihydrolipoyl)lysine. Succinyl-CoA + Enzyme N6-(dihydrolipoyl)lysine <=> CoA + [Dihydrolipoyllysine-residue succinyltransferase] S-succinyldihydrolipoyllysine (R02570, EC 2.3.1.61). Catalysed by multifunctional 2-oxoglutarate metabolism enzyme: Q0N40_03580.
6. Enzyme N6-(dihydrolipoyl)lysine <=> Enzyme N6-(lipoyl)lysine. Enzyme N6-(dihydrolipoyl)lysine + NAD+ <=> Enzyme N6-(lipoyl)lysine + NADH + H+ (R07618, EC 1.8.1.4). Catalysed by dihydrolipoyl dehydrogenase: lpdA.
7. Succinyl-CoA <=> Succinate. Reaction R00405 or R00432 or R00727 or R10343.
8. Succinate <=> Fumarate. Quinone + Succinate <=> Hydroquinone + Fumarate (R02164, EC 1.3.5.1). Catalysed by succinate dehydrogenase flavoprotein subunit: Q0N40_10020.
9. Fumarate <=> (S)-Malate. Reaction R01082.
10. (S)-Malate <=> Oxaloacetate. (S)-Malate + Quinone <=> Oxaloacetate + Hydroquinone (R00361, EC 1.1.5.4). Catalysed by malate dehydrogenase (quinone): mqo (Q0N40_06095).
